One subsystem of EMBL GEMs Alloiococcus otitis ATCC 51267, a genome-scale metabolic model of Alloiococcus otitis ATCC 51267: 55 reactions and 39 genes.
The model file names no subsystems; reactions are grouped by the subsystem or pathway that their identifiers have in BiGG, VMH, KEGG or MetaCyc, so a group may be only a fragment of its pathway.

1. Acetyl-CoA:acetoacetyl-CoA transferase, EC 2.8.3.8
   Acetoacetate + Acetyl-CoA -> Acetoacetyl-CoA + Acetate  (cytosol)
   Genes: WP_003778280.1 and WP_003778282.1

2. N-Acetylneuraminate lyase, EC 4.1.3.3
   N-Acetylneuraminate -> N-Acetyl-D-mannosamine + Pyruvate  (cytosol)
   Genes: WP_003777639.1

3. N-acetyl-D-mannosamine kinase, EC 2.7.1.60
   N-Acetyl-D-mannosamine + ATP -> N-Acetyl-D-mannosamine 6-phosphate + ADP + H+  (cytosol)
   Genes: WP_003778566.1

4. N-acetylmannosamine 6-phosphate epimerase, EC 5.1.3.9
   N-Acetyl-D-mannosamine 6-phosphate <-> N-Acetyl-D-glucosamine 6-phosphate  (cytosol)
   Genes: WP_003777637.1

5. N-acetylglucosamine-6-phosphate deacetylase, EC 3.5.1.25
   N-Acetyl-D-glucosamine 6-phosphate + H2O -> Acetate + D-Glucosamine 6-phosphate  (cytosol)
   Genes: WP_003778523.1

6. Glucosamine-6-phosphate deaminase, EC 3.5.99.6
   D-Glucosamine 6-phosphate + H2O -> D-Fructose 6-phosphate + Ammonium  (cytosol)
   Genes: WP_003777249.1 or WP_003777283.1

7. D-fructose 6-phosphate phosphatase
   D-Fructose 6-phosphate + H2O -> D-Fructose + Phosphate  (cytosol)
   Genes: WP_003778992.1

8. Hexokinase (D-fructose:ATP), EC 2.7.1.4
   ATP + D-Fructose -> ADP + D-Fructose 6-phosphate + H+  (cytosol)

9. Mannose-6-phosphate isomerase, EC 5.3.1.8
   D-Mannose 6-phosphate <-> D-Fructose 6-phosphate  (cytosol)
   Genes: WP_003777617.1

10. Xylose isomerase, EC 5.3.1.5
   D-Glucose <-> D-Fructose  (cytosol)

11. Alcohol dehydrogenase (methanol), EC 1.1.1.244
   Methanol + NAD+ <-> Formaldehyde + H+ + NADH  (cytosol)
   Genes: WP_003778169.1

12. L-fucose isomerase, EC 5.3.1.3
   D Arabinose <-> D-Ribulose  (cytosol)
   Genes: WP_003776065.1

13. Acetyl-CoA:butyrate-CoA transferase, EC 2.8.3.8
   Acetyl-CoA + Butyrate (n-C4:0) -> Acetate + Butanoyl-CoA  (cytosol)
   Genes: WP_003778280.1 and WP_003778282.1

14. Cytidine hydrolase, EC 3.2.2.8
   Cytidine + H2O -> Cytosine + D-Ribose  (cytosol)

15. Ribokinase, EC 2.7.1.15
   ATP + D-Ribose -> ADP + H+ + Alpha-D-Ribose 5-phosphate  (cytosol)
   Genes: WP_003778984.1

16. Phosphopentomutase, EC 5.4.2, 5.4.2.2, 5.4.2.7
   Alpha-D-Ribose 1-phosphate <-> Alpha-D-Ribose 5-phosphate  (cytosol)
   Genes: WP_003776560.1

17. Ribose 5-phosphate phosphatase
   H2O + Alpha-D-Ribose 5-phosphate -> Phosphate + D-Ribose  (cytosol)
   Genes: WP_003778992.1

18. Deoxyribokinase, EC 2.7.1.15
   ATP + Deoxyribose -> 2-Deoxy-D-ribose 5-phosphate + ADP + H+  (cytosol)
   Genes: WP_003778984.1

19. Deoxyribose-phosphate aldolase, EC 4.1.2.4
   2-Deoxy-D-ribose 5-phosphate -> Acetaldehyde + Glyceraldehyde 3-phosphate  (cytosol)
   Genes: WP_003776697.1

20. Tagatose-bisphosphate aldolase, EC 4.1.2.40
   D-Tagatose 1,6-biphosphate <-> Dihydroxyacetone phosphate + Glyceraldehyde 3-phosphate  (cytosol)
   Genes: WP_003777268.1

21. Glycerol-3-phosphate dehydrogenase (NADP), EC 1.1.1.94
   Glycerol 3-phosphate + NADP+ <-> Dihydroxyacetone phosphate + H+ + NADPH  (cytosol)
   Genes: WP_003778570.1

22. Phosphopentomutase 2 (deoxyribose), EC 5.4.2.7
   2-Deoxy-D-ribose 1-phosphate <-> 2-Deoxy-D-ribose 5-phosphate  (cytosol)
   Genes: WP_003776560.1

23. Beta-fructofuranosidase, EC 3.2.1.26
   H2O + Sucrose 6-phosphate -> D-Fructose + D-Glucose 6-phosphate  (cytosol)
   Genes: WP_003776945.1

24. Phosphoglucomutase, EC 5.4.2.5
   D-Glucose 1-phosphate <-> D-Glucose 6-phosphate  (cytosol)
   Genes: WP_003776319.1 or WP_003778426.1

25. Fructose-1-phosphate kinase, EC 2.7.1.56
   ATP + D-Fructose 1-phosphate -> ADP + D-Fructose 1,6-bisphosphate + H+  (cytosol)
   Genes: WP_003777766.1

26. A-galactosidase (melibiose), EC 3.2.1.22
   H2O + Melibiose -> D-Galactose + D-Glucose  (cytosol)
   Genes: WP_003777201.1

27. Galactokinase, EC 2.7.1.6
   ATP + D-Galactose <-> ADP + Alpha-D-Galactose 1-phosphate + H+  (cytosol)

28. Glucuronate isomerase (D-glucuronate), EC 5.3.1.12
   D-Glucuronate <-> D-Fructuronate  (cytosol)
   Genes: WP_003777208.1

29. Mannonate oxidoreductase, EC 1.1.1.57
   D-Mannonate + NAD+ <-> D-Fructuronate + H+ + NADH  (cytosol)

30. Glucuronate isomerase (D-galacturonate), EC 5.3.1.12
   D-Galacturonate <-> D-Tagaturonate  (cytosol)
   Genes: WP_003777208.1

31. Hydroxypyruvate isomerase, EC 5.3.1.22
   Hydroxypyruvate <-> 2-Hydroxy-3-oxopropanoate  (cytosol)

32. Tartronate semialdehyde reductase, EC 1.1.1.60
   2-Hydroxy-3-oxopropanoate + H+ + NADH <-> (R)-Glycerate + NAD+  (cytosol)

33. Hydroxypyruvate reductase (NADH), EC 1.1.1.81
   H+ + Hydroxypyruvate + NADH -> (R)-Glycerate + NAD+  (cytosol)
   Genes: WP_003779070.1 or WP_003779072.1

34. Acetyl-CoA:hexanoate-CoA transferase, EC 2.8.3.8
   Acetyl-CoA + Hexanoate (n-C6:0) -> Acetate + Hexanoyl-CoA (n-C6:0CoA)  (cytosol)
   Genes: WP_003778280.1 and WP_003778282.1

35. Maltodextrin glucosidase (maltoheptaose), EC 3.2.1.20
   H2O + Maltoheptaose -> D-Glucose + Maltohexaose  (cytosol)
   Genes: WP_003777201.1 or WP_003777795.1

36. Maltodextrin glucosidase (maltohexaose), EC 3.2.1.20
   H2O + Maltohexaose -> D-Glucose + Maltopentaose  (cytosol)
   Genes: WP_003777201.1 or WP_003777795.1

37. Maltodextrin glucosidase (maltopentaose), EC 3.2.1.74
   H2O + Maltopentaose -> D-Glucose + Maltotetraose  (cytosol)
   Genes: WP_003777201.1 or WP_003777795.1

38. Maltodextrin glucosidase (maltotetraose)
   H2O + Maltotetraose -> D-Glucose + Maltotriose  (cytosol)
   Genes: WP_003777201.1 or WP_003777795.1

39. Maltodextrin glucosidase (maltotriose), EC 3.2.1.20
   H2O + Maltotriose -> D-Glucose + Maltose  (cytosol)
   Genes: WP_003777201.1 or WP_003777795.1

40. Methylmalonyl-CoA mutase
   Succinyl-CoA -> (S)-Methylmalonyl-CoA  (cytosol)

41. D-mannonate hydrolyase, EC 4.2.1.8
   D-Mannonate -> 2-Dehydro-3-deoxy-D-gluconate + H2O  (cytosol)
   Genes: WP_003777207.1

42. 2-dehydro-3-deoxygluconokinase, EC 2.7.1.45
   2-Dehydro-3-deoxy-D-gluconate + ATP -> 2-Dehydro-3-deoxy-D-gluconate 6-phosphate + ADP + H+  (cytosol)
   Genes: WP_003777202.1

43. Phosphofructokinase, EC 2.7.1.56
   ATP + D-Tagatose 6-phosphate -> ADP + H+ + D-Tagatose 1,6-biphosphate  (cytosol)
   Genes: WP_003776550.1 or WP_003777276.1

44. Phosphomannomutase, EC 5.4.2.8
   D-Mannose 1-phosphate <-> D-Mannose 6-phosphate  (cytosol)
   Genes: WP_003778574.1

45. Mannose 6-phosphate phosphatase
   H2O + D-Mannose 6-phosphate -> D-Mannose + Phosphate  (cytosol)
   Genes: WP_003778992.1

46. Hexokinase (D-mannose:ATP), EC 2.7.1.7
   ATP + D-Mannose -> ADP + H+ + D-Mannose 6-phosphate  (cytosol)

47. Sucrose hydrolyzing enzyme, EC 3.2.1.48
   H2O + Sucrose -> D-Fructose + D-Glucose  (cytosol)
   Genes: WP_003776945.1 or WP_003777795.1

48. Trehalose-6-phosphate hydrolase, EC 3.2.1.93
   H2O + Alpha,alpha'-Trehalose 6-phosphate -> D-Glucose 6-phosphate + D-Glucose  (cytosol)
   Genes: WP_003777384.1

49. UDPglucose 4-epimerase, EC 5.1.3.2
   UDPglucose <-> UDPgalactose  (cytosol)
   Genes: WP_003778389.1 or WP_003778952.1

50. Acetate-CoA ligase (ADP-forming), EC 6.2.1.13
   ATP + CoA + Propionate (n-C3:0) -> ADP + Phosphate + Propanoyl-CoA  (cytosol)

51. Phosphate acetyltransferase, EC 2.3.1.8
   Phosphate + Propanoyl-CoA -> CoA + Propanoyl phosphate  (cytosol)
   Genes: WP_003779093.1

52. Propionate kinase, EC 2.7.2.15
   ADP + Propanoyl phosphate <-> ATP + Propionate (n-C3:0)  (cytosol)
   Genes: WP_003776339.1

53. Glycerol-3-phosphatase, EC 3.1.3.21
   Glycerol 3-phosphate + H2O -> Glycerol + Phosphate  (cytosol)
   Genes: WP_003778992.1

54. Glycerol dehydrogenase, EC 1.1.1.6
   Glycerol + NAD+ -> Dihydroxyacetone + H+ + NADH  (cytosol)
   Genes: WP_003776180.1 or WP_003776191.1

55. Glycerol kinase, EC 2.7.1.30
   ATP + Glycerol -> ADP + Glycerol 3-phosphate + H+  (cytosol)
   Genes: WP_003777315.1

Genes: WP_003778280.1, WP_003778282.1, WP_003777639.1, WP_003778523.1, WP_003778169.1, WP_003777637.1, WP_003778566.1, WP_003776065.1, WP_003777202.1, WP_003778984.1, WP_003776697.1, WP_003778992.1, WP_003776945.1, WP_003777766.1, WP_003778570.1, WP_003777249.1, WP_003777283.1, WP_003777201.1, WP_003776180.1, WP_003776191.1, WP_003777315.1, WP_003777208.1, WP_003779070.1, WP_003779072.1, WP_003777617.1, WP_003777795.1, WP_003777207.1, WP_003776550.1, WP_003777276.1, WP_003776319.1, WP_003778426.1, WP_003778574.1, WP_003776339.1, WP_003776560.1, WP_003779093.1, WP_003777268.1, WP_003777384.1, WP_003778389.1, WP_003778952.1

Subsystem: Alternate Carbon Metabolism